A KEGG organism pathway
Organism: Stieleria maiorica (Prokaryotes > Bacteria > Planctomycetota > Stieleria)
Genes are placed on KEGG's reference pathway by orthology. The organism may not use every step.

## Reaction sequence 1
Step 1: Pyruvate => (S)-2-Acetolactate. (S)-2-Acetolactate + CO2 <=> 2 Pyruvate (R00226, EC 2.2.1.6). Catalysed by acetolactate synthase I/II/III large subunit: ilvG (Mal15_45700); acetolactate synthase I/III small subunit: ilvH (Mal15_09760).
Step 2: (S)-2-Acetolactate <=> 3-Hydroxy-3-methyl-2-oxobutanoic acid (R05071, EC 1.1.1.86). Catalysed by ketol-acid reductoisomerase: ilvC (Mal15_09750).
Step 3: 3-Hydroxy-3-methyl-2-oxobutanoic acid => (R)-2,3-Dihydroxy-3-methylbutanoate. (R)-2,3-Dihydroxy-3-methylbutanoate + NADP+ <=> 3-Hydroxy-3-methyl-2-oxobutanoic acid + NADPH + H+ (R04440, EC 1.1.1.86). Catalysed by ketol-acid reductoisomerase: ilvC.
* Alternative to steps 2-3: (S)-2-Acetolactate => (R)-2,3-Dihydroxy-3-methylbutanoate. (R)-2,3-Dihydroxy-3-methylbutanoate + NADP+ <=> (S)-2-Acetolactate + NADPH + H+ (R04439, EC 1.1.1.86). Catalysed by ketol-acid reductoisomerase: ilvC.
Step 4: (R)-2,3-Dihydroxy-3-methylbutanoate => 3-Methyl-2-oxobutanoic acid. (R)-2,3-Dihydroxy-3-methylbutanoate <=> 3-Methyl-2-oxobutanoic acid + H2O (R04441, EC 4.2.1.9). Catalysed by dihydroxy-acid dehydratase: ilvD (Mal15_30820).
Step 5: 3-Methyl-2-oxobutanoic acid <=> L-Valine. L-Valine + 2-Oxoglutarate <=> 3-Methyl-2-oxobutanoic acid + L-Glutamate (R01214, EC 2.6.1.42). Catalysed by branched-chain amino acid aminotransferase: ilvE (Mal15_40000), dat (Mal15_40360).
Step 6: New starting compound: 2-Oxobutanoate => (S)-2-Aceto-2-hydroxybutanoate. Pyruvate + 2-Oxobutanoate <=> (S)-2-Aceto-2-hydroxybutanoate + CO2 (R08648, EC 2.2.1.6). Catalysed by acetolactate synthase I/II/III large subunit: ilvG; acetolactate synthase I/III small subunit: ilvH.
Step 7: (S)-2-Aceto-2-hydroxybutanoate <=> (R)-3-Hydroxy-3-methyl-2-oxopentanoate (R05069, EC 1.1.1.86). Catalysed by ketol-acid reductoisomerase: ilvC.
Step 8: (R)-3-Hydroxy-3-methyl-2-oxopentanoate => (R)-2,3-Dihydroxy-3-methylpentanoate. (R)-2,3-Dihydroxy-3-methylpentanoate + NADP+ <=> (R)-3-Hydroxy-3-methyl-2-oxopentanoate + NADPH + H+ (R05068, EC 1.1.1.86). Catalysed by ketol-acid reductoisomerase: ilvC.
Step 9: (R)-2,3-Dihydroxy-3-methylpentanoate => (S)-3-Methyl-2-oxopentanoic acid. (R)-2,3-Dihydroxy-3-methylpentanoate <=> (S)-3-Methyl-2-oxopentanoic acid + H2O (R05070, EC 4.2.1.9). Catalysed by dihydroxy-acid dehydratase: ilvD.
Step 10: (S)-3-Methyl-2-oxopentanoic acid <=> L-Isoleucine. L-Isoleucine + 2-Oxoglutarate <=> (S)-3-Methyl-2-oxopentanoic acid + L-Glutamate (R02199, EC 2.6.1.42). Catalysed by branched-chain amino acid aminotransferase: ilvE, dat.

## Reaction sequence 2
Step 1: L-Aspartate => 4-Phospho-L-aspartate. ATP + L-Aspartate <=> ADP + 4-Phospho-L-aspartate (R00480, EC 2.7.2.4). Catalysed by aspartate kinase: ask (Mal15_20750).
Step 2: 4-Phospho-L-aspartate => L-Aspartate 4-semialdehyde. L-Aspartate 4-semialdehyde + Orthophosphate + NADP+ <=> 4-Phospho-L-aspartate + NADPH + H+ (R02291, EC 1.2.1.11). Catalysed by aspartate-semialdehyde dehydrogenase: asd (Mal15_61860).
Step 3: L-Aspartate 4-semialdehyde => (2S,4S)-4-Hydroxy-2,3,4,5-tetrahydrodipicolinate. L-Aspartate 4-semialdehyde + Pyruvate <=> (2S,4S)-4-Hydroxy-2,3,4,5-tetrahydrodipicolinate + H2O (R10147, EC 4.3.3.7). Catalysed by 4-hydroxy-tetrahydrodipicolinate synthase: dapA_1 (Mal15_10840), dapA_2 (Mal15_32570), yagE (Mal15_53830).
Step 4: (2S,4S)-4-Hydroxy-2,3,4,5-tetrahydrodipicolinate => 2,3,4,5-Tetrahydrodipicolinate. 2,3,4,5-Tetrahydrodipicolinate + NAD+ + H2O <=> (2S,4S)-4-Hydroxy-2,3,4,5-tetrahydrodipicolinate + NADH + H+ (R04198, EC 1.17.1.8). Catalysed by 4-hydroxy-tetrahydrodipicolinate reductase: dapB (Mal15_07060). Alternatively: 2,3,4,5-Tetrahydrodipicolinate + NADP+ + H2O <=> (2S,4S)-4-Hydroxy-2,3,4,5-tetrahydrodipicolinate + NADPH + H+ (R04199, EC 1.17.1.8). Catalysed by 4-hydroxy-tetrahydrodipicolinate reductase: dapB.
Step 5: 2,3,4,5-Tetrahydrodipicolinate => LL-2,6-Diaminoheptanedioate. LL-2,6-Diaminoheptanedioate + 2-Oxoglutarate <=> 2,3,4,5-Tetrahydrodipicolinate + L-Glutamate + H2O (R07613, EC 2.6.1.83). Catalysed by LL-diaminopimelate aminotransferase: dapL (Mal15_47410).
Step 6: LL-2,6-Diaminoheptanedioate <=> meso-2,6-Diaminoheptanedioate (R02735, EC 5.1.1.7). Catalysed by diaminopimelate epimerase: dapF (Mal15_10910).
Step 7: meso-2,6-Diaminoheptanedioate => L-Lysine. meso-2,6-Diaminoheptanedioate <=> L-Lysine + CO2 (R00451, EC 4.1.1.20). Catalysed by diaminopimelate decarboxylase: lysA_1 (Mal15_28280), lysA_2 (Mal15_34100), btrK (Mal15_36970), lysA_3 (Mal15_45440).

## Reaction sequence 3
Step 1: 5-Phospho-alpha-D-ribose 1-diphosphate => 1-(5-Phospho-D-ribosyl)-ATP. 1-(5-Phospho-D-ribosyl)-ATP + Diphosphate <=> ATP + 5-Phospho-alpha-D-ribose 1-diphosphate (R01071, EC 2.4.2.17). Catalysed by ATP phosphoribosyltransferase: hisG (Mal15_14820).
Step 2: 1-(5-Phospho-D-ribosyl)-ATP => Phosphoribosyl-AMP. 1-(5-Phospho-D-ribosyl)-ATP + H2O <=> Phosphoribosyl-AMP + Diphosphate (R04035, EC 3.6.1.31). Catalysed by phosphoribosyl-ATP pyrophosphohydrolase: hisE (Mal15_14830).
Step 3: Phosphoribosyl-AMP => 5-(5-Phospho-D-ribosylaminoformimino)-1-(5-phosphoribosyl)-imidazole-4-carboxamide. Phosphoribosyl-AMP + H2O <=> 5-(5-Phospho-D-ribosylaminoformimino)-1-(5-phosphoribosyl)-imidazole-4-carboxamide (R04037, EC 3.5.4.19). Catalysed by phosphoribosyl-AMP cyclohydrolase: Mal15_48910.
Step 4: 5-(5-Phospho-D-ribosylaminoformimino)-1-(5-phosphoribosyl)-imidazole-4-carboxamide <=> N-(5'-Phospho-D-1'-ribulosylformimino)-5-amino-1-(5''-phospho-D-ribosyl)-4-imidazolecarboxamide (R04640, EC 5.3.1.16). Catalysed by phosphoribosylformimino-5-aminoimidazole carboxamide ribotide isomerase: hisA (Mal15_35230), Mal15_40160.
Step 5: N-(5'-Phospho-D-1'-ribulosylformimino)-5-amino-1-(5''-phospho-D-ribosyl)-4-imidazolecarboxamide => D-erythro-1-(Imidazol-4-yl)glycerol 3-phosphate. N-(5'-Phospho-D-1'-ribulosylformimino)-5-amino-1-(5''-phospho-D-ribosyl)-4-imidazolecarboxamide + L-Glutamine <=> D-erythro-1-(Imidazol-4-yl)glycerol 3-phosphate + 1-(5'-Phosphoribosyl)-5-amino-4-imidazolecarboxamide + L-Glutamate (R04558, EC 4.3.2.10). Catalysed by imidazole glycerol-phosphate synthase subunit HisF: hisF (Mal15_41170); imidazole glycerol-phosphate synthase subunit HisH: hisH1 (Mal15_14840).
Step 6: D-erythro-1-(Imidazol-4-yl)glycerol 3-phosphate => 3-(Imidazol-4-yl)-2-oxopropyl phosphate. D-erythro-1-(Imidazol-4-yl)glycerol 3-phosphate <=> 3-(Imidazol-4-yl)-2-oxopropyl phosphate + H2O (R03457, EC 4.2.1.19). Catalysed by imidazoleglycerol-phosphate dehydratase: hisB (Mal15_06940).
Step 7: 3-(Imidazol-4-yl)-2-oxopropyl phosphate => L-Histidinol phosphate. L-Histidinol phosphate + 2-Oxoglutarate <=> 3-(Imidazol-4-yl)-2-oxopropyl phosphate + L-Glutamate (R03243, EC 2.6.1.9). Catalysed by histidinol-phosphate aminotransferase: hisC (Mal15_06960).
Step 8: L-Histidinol phosphate => L-Histidinol. L-Histidinol phosphate + H2O <=> L-Histidinol + Orthophosphate (R03013, EC 3.1.3.15). Catalysed by histidinol-phosphatase (PHP family): hisK (Mal15_17620); histidinol-phosphatase: hisN (Mal15_07090).
Step 9: L-Histidinol => L-Histidinal. L-Histidinol + NAD+ <=> L-Histidinal + NADH + H+ (R03012, EC 1.1.1.23). Catalysed by histidinol dehydrogenase: hisD (Mal15_06970).
Step 10: L-Histidinal => L-Histidine. L-Histidinal + H2O + NAD+ <=> L-Histidine + NADH + H+ (R01163, EC 1.1.1.23). Catalysed by histidinol dehydrogenase: hisD.

## Reaction sequence 4
Step 1: Chorismate => Anthranilate. Chorismate + Ammonia <=> Anthranilate + Pyruvate + H2O (R00985, EC 4.1.3.27). Catalysed by anthranilate synthase component I: trpE (Mal15_02140); anthranilate synthase component II: pabA (Mal15_09420), trpG (Mal15_40140). Alternatively: Chorismate + L-Glutamine <=> Anthranilate + Pyruvate + L-Glutamate (R00986, EC 4.1.3.27). Catalysed by anthranilate synthase component I: trpE; anthranilate synthase component II: pabA, trpG.
Step 2: Anthranilate => N-(5-Phospho-D-ribosyl)anthranilate. N-(5-Phospho-D-ribosyl)anthranilate + Diphosphate <=> Anthranilate + 5-Phospho-alpha-D-ribose 1-diphosphate (R01073, EC 2.4.2.18). Catalysed by anthranilate phosphoribosyltransferase: trpD (Mal15_39780).
Step 3: N-(5-Phospho-D-ribosyl)anthranilate <=> 1-(2-Carboxyphenylamino)-1-deoxy-D-ribulose 5-phosphate (R03509, EC 5.3.1.24). Catalysed by phosphoribosylanthranilate isomerase: trpF (Mal15_37920).
Step 4: 1-(2-Carboxyphenylamino)-1-deoxy-D-ribulose 5-phosphate => Indoleglycerol phosphate. 1-(2-Carboxyphenylamino)-1-deoxy-D-ribulose 5-phosphate <=> Indoleglycerol phosphate + CO2 + H2O (R03508, EC 4.1.1.48). Catalysed by indole-3-glycerol phosphate synthase: trpC (Mal15_41190).
Step 5: Indoleglycerol phosphate => L-Tryptophan. L-Serine + Indoleglycerol phosphate <=> L-Tryptophan + D-Glyceraldehyde 3-phosphate + H2O (R02722, EC 4.2.1.20). Catalysed by tryptophan synthase alpha chain: trpA (Mal15_22500); tryptophan synthase beta chain: trpB (Mal15_61140).

## Reaction sequence 5
Step 1: Glycerone phosphate <=> D-Glyceraldehyde 3-phosphate. D-Glyceraldehyde 3-phosphate <=> Glycerone phosphate (R01015, EC 5.3.1.1). Catalysed by triosephosphate isomerase (TIM): Mal15_47510.
Step 2: D-Glyceraldehyde 3-phosphate <=> 3-Phospho-D-glyceroyl phosphate. D-Glyceraldehyde 3-phosphate + Orthophosphate + NAD+ <=> 3-Phospho-D-glyceroyl phosphate + NADH + H+ (R01061, EC 1.2.1.12). Catalysed by glyceraldehyde 3-phosphate dehydrogenase (phosphorylating): gapA (Mal15_49580).
Step 3: 3-Phospho-D-glyceroyl phosphate <=> 3-Phospho-D-glycerate. ATP + 3-Phospho-D-glycerate <=> ADP + 3-Phospho-D-glyceroyl phosphate (R01512, EC 2.7.2.3). Catalysed by phosphoglycerate kinase: pgk (Mal15_03330).
Step 4: 3-Phospho-D-glycerate <=> 2-Phospho-D-glycerate. 2-Phospho-D-glycerate <=> 3-Phospho-D-glycerate (R01518, EC 5.4.2.12). Catalysed by 2,3-bisphosphoglycerate-independent phosphoglycerate mutase: gpmI (Mal15_22520); 2,3-bisphosphoglycerate-independent phosphoglycerate mutase: Mal15_20760.
Step 5: 2-Phospho-D-glycerate <=> Phosphoenolpyruvate. 2-Phospho-D-glycerate <=> Phosphoenolpyruvate + H2O (R00658, EC 4.2.1.11). Catalysed by enolase 1/2/3: eno (Mal15_27660).
Step 6: Phosphoenolpyruvate => Pyruvate. ATP + Pyruvate <=> ADP + Phosphoenolpyruvate (R00200, EC 2.7.1.40). Catalysed by pyruvate kinase: pyk_1 (Mal15_47820), pyk_2 (Mal15_66030).

## Reaction sequence 6
Step 1: D-Fructose 6-phosphate + D-Glyceraldehyde 3-phosphate <=> D-Erythrose 4-phosphate + D-Xylulose 5-phosphate (R01067, EC 2.2.1.1). Catalysed by transketolase: tkt_1 (Mal15_11890), tkt_2 (Mal15_43040).
Step 2: D-Erythrose 4-phosphate + D-Fructose 6-phosphate <=> Sedoheptulose 7-phosphate + D-Glyceraldehyde 3-phosphate. Sedoheptulose 7-phosphate + D-Glyceraldehyde 3-phosphate <=> D-Erythrose 4-phosphate + D-Fructose 6-phosphate (R08575, EC 2.2.1.2). Catalysed by transaldolase: tal_1 (Mal15_00030), tal_2 (Mal15_05020).
Step 3: Sedoheptulose 7-phosphate + D-Glyceraldehyde 3-phosphate <=> D-Ribose 5-phosphate + D-Xylulose 5-phosphate (R01641, EC 2.2.1.1). Catalysed by transketolase: tkt_1, tkt_2.
Step 4: D-Xylulose 5-phosphate <=> D-Ribulose 5-phosphate. D-Ribulose 5-phosphate <=> D-Xylulose 5-phosphate (R01529, EC 5.1.3.1). Catalysed by ribulose-phosphate 3-epimerase: rpe (Mal15_57780).
Step 5: D-Ribulose 5-phosphate <=> D-Ribose 5-phosphate. D-Ribose 5-phosphate <=> D-Ribulose 5-phosphate (R01056, EC 5.3.1.6). Catalysed by ribose 5-phosphate isomerase B: rpiB (Mal15_09350), ywlF (Mal15_13250).

## Reaction sequence 7
Step 1: Oxaloacetate + Acetyl-CoA => Citrate. Citrate + CoA <=> Acetyl-CoA + H2O + Oxaloacetate (R00351, EC 2.3.3.1). Catalysed by citrate synthase: gltA2_1 (Mal15_04780), gltA2_2 (Mal15_47640).
Step 2: Citrate => Isocitrate. Citrate <=> cis-Aconitate + H2O (R01325, EC 4.2.1.3). Catalysed by aconitate hydratase: acoA (Mal15_18620), acn (Mal15_25890), hacA (Mal15_54020). Then: Isocitrate <=> cis-Aconitate + H2O (R01900, EC 4.2.1.3). Catalysed by aconitate hydratase: acoA, acn, hacA. Alternatively: Citrate <=> Isocitrate (R01324, EC 4.2.1.3). Catalysed by aconitate hydratase: acoA, acn, hacA.
Step 3: Isocitrate => 2-Oxoglutarate. Isocitrate + NADP+ <=> Oxalosuccinate + NADPH + H+ (R01899, EC 1.1.1.42). Catalysed by isocitrate dehydrogenase: icd (Mal15_22530). Then: Oxalosuccinate <=> 2-Oxoglutarate + CO2 (R00268, EC 1.1.1.42). Catalysed by isocitrate dehydrogenase: icd. Alternatively: Isocitrate + NADP+ <=> 2-Oxoglutarate + CO2 + NADPH + H+ (R00267, EC 1.1.1.42). Catalysed by isocitrate dehydrogenase: icd.

## Reaction sequence 8
Step 1: L-Glutamate => L-Glutamyl 5-phosphate. ATP + L-Glutamate <=> ADP + L-Glutamyl 5-phosphate (R00239, EC 2.7.2.11). Catalysed by glutamate 5-kinase: proB (Mal15_53460).
Step 2: L-Glutamyl 5-phosphate => L-Glutamate 5-semialdehyde. L-Glutamate 5-semialdehyde + Orthophosphate + NADP+ <=> L-Glutamyl 5-phosphate + NADPH + H+ (R03313, EC 1.2.1.41). Catalysed by glutamate-5-semialdehyde dehydrogenase: proA (Mal15_49100).
Step 3: L-Glutamate 5-semialdehyde => (S)-1-Pyrroline-5-carboxylate. L-Glutamate 5-semialdehyde <=> (S)-1-Pyrroline-5-carboxylate + H2O (R03314). Non-enzymatic.
Step 4: (S)-1-Pyrroline-5-carboxylate => L-Proline. L-Proline + NADP+ <=> (S)-1-Pyrroline-5-carboxylate + NADPH + H+ (R01251, EC 1.5.1.2). Catalysed by pyrroline-5-carboxylate reductase: proC (Mal15_01220).

## Reaction sequence 9
Step 1: Carbamoyl phosphate + L-Ornithine => L-Citrulline. Carbamoyl phosphate + L-Ornithine <=> Orthophosphate + L-Citrulline (R01398, EC 2.1.3.3). Catalysed by ornithine carbamoyltransferase: argF (Mal15_01240).
Step 2: L-Citrulline + L-Aspartate => N-(L-Arginino)succinate. ATP + L-Citrulline + L-Aspartate <=> AMP + Diphosphate + N-(L-Arginino)succinate (R01954, EC 6.3.4.5). Catalysed by argininosuccinate synthase: argG (Mal15_07560).
Step 3: N-(L-Arginino)succinate => L-Arginine + Fumarate. N-(L-Arginino)succinate <=> Fumarate + L-Arginine (R01086, EC 4.3.2.1). Catalysed by argininosuccinate lyase: Mal15_67700.

## Reaction sequence 10
Step 1: L-Serine => O-Acetyl-L-serine. L-Serine + Acetyl-CoA <=> O-Acetyl-L-serine + CoA (R00586, EC 2.3.1.30). Catalysed by serine O-acetyltransferase: cysE (Mal15_49890).
Step 2: O-Acetyl-L-serine + Hydrogen sulfide => L-Cysteine. O-Acetyl-L-serine + Hydrogen sulfide <=> L-Cysteine + Acetate (R00897, EC 2.5.1.47). Catalysed by cysteine synthase: cysK1 (Mal15_26360).

## Reaction sequence 11 (genes listed for only part of it)
Step 1: L-Aspartate => 4-Phospho-L-aspartate. Reaction R00480 (ask), as in step 1 of reaction sequence 2.
Step 2: 4-Phospho-L-aspartate => L-Aspartate 4-semialdehyde. Reaction R02291 (asd), as in step 2 of reaction sequence 2.
Step 3: L-Aspartate 4-semialdehyde => L-Homoserine. L-Homoserine + NAD+ <=> L-Aspartate 4-semialdehyde + NADH + H+ (R01773, EC 1.1.1.3). Catalysed by homoserine dehydrogenase: hom (Mal15_32600). Alternatively: L-Homoserine + NADP+ <=> L-Aspartate 4-semialdehyde + NADPH + H+ (R01775, EC 1.1.1.3). Catalysed by homoserine dehydrogenase: hom.
Step 4: L-Homoserine => O-Succinyl-L-homoserine. Succinyl-CoA + L-Homoserine <=> CoA + O-Succinyl-L-homoserine (R01777, EC 2.3.1.46). Catalysed by homoserine O-acetyltransferase/O-succinyltransferase: metX (Mal15_50140).
Step 5: O-Succinyl-L-homoserine => L-Cystathionine. O-Succinyl-L-homoserine + L-Cysteine <=> L-Cystathionine + Succinate (R03260, EC 2.5.1.48). Catalysed by cystathionine gamma-synthase: metC_1 (Mal15_01800), metC_2 (Mal15_01810).
Step 6: From the product of step 3: L-Homoserine => O-Phospho-L-homoserine. Reaction R01771. No gene is listed for this step.
Step 7: O-Phospho-L-homoserine => L-Cystathionine. Reaction R13363. No gene is listed for this step.
Step 8: L-Cystathionine => L-Homocysteine. Reaction R01286. No gene is listed for this step.
Step 9: L-Homocysteine => L-Methionine. 5-Methyltetrahydrofolate + L-Homocysteine <=> Tetrahydrofolate + L-Methionine (R00946, EC 2.1.1.13). Catalysed by 5-methyltetrahydrofolate--homocysteine methyltransferase: metH_2 (Mal15_18370), metH_3 (Mal15_66640).

## Reaction sequence 12 (genes listed for only part of it)
Step 1: Phosphoenolpyruvate + D-Erythrose 4-phosphate => 2-Dehydro-3-deoxy-D-arabino-heptonate 7-phosphate. Phosphoenolpyruvate + D-Erythrose 4-phosphate + H2O <=> 2-Dehydro-3-deoxy-D-arabino-heptonate 7-phosphate + Orthophosphate (R01826, EC 2.5.1.54). Catalysed by 3-deoxy-7-phosphoheptulonate synthase: aroG (Mal15_43410); 3-deoxy-7-phosphoheptulonate synthase: aroF (Mal15_47520).
Step 2: 2-Dehydro-3-deoxy-D-arabino-heptonate 7-phosphate => 3-Dehydroquinate. 2-Dehydro-3-deoxy-D-arabino-heptonate 7-phosphate <=> 3-Dehydroquinate + Orthophosphate (R03083, EC 4.2.3.4). Catalysed by 3-dehydroquinate synthase: aroB_1 (Mal15_09500), aroB_2 (Mal15_68090).
Step 3: 3-Dehydroquinate => 3-Dehydroshikimate. Reaction R03084. No gene is listed for this step.
Step 4: 3-Dehydroshikimate => Shikimate. Shikimate + NADP+ <=> 3-Dehydroshikimate + NADPH + H+ (R02413, EC 1.1.1.25). Catalysed by shikimate dehydrogenase: aroE (Mal15_48890).
Step 5: Shikimate => Shikimate 3-phosphate. ATP + Shikimate <=> ADP + Shikimate 3-phosphate (R02412, EC 2.7.1.71). Catalysed by shikimate kinase: aroL (Mal15_47370).
Step 6: Shikimate 3-phosphate => 5-O-(1-Carboxyvinyl)-3-phosphoshikimate. Phosphoenolpyruvate + Shikimate 3-phosphate <=> Orthophosphate + 5-O-(1-Carboxyvinyl)-3-phosphoshikimate (R03460, EC 2.5.1.19). Catalysed by 3-phosphoshikimate 1-carboxyvinyltransferase: aroA (Mal15_39540).
Step 7: 5-O-(1-Carboxyvinyl)-3-phosphoshikimate => Chorismate. 5-O-(1-Carboxyvinyl)-3-phosphoshikimate <=> Chorismate + Orthophosphate (R01714, EC 4.2.3.5). Catalysed by chorismate synthase: aroC (Mal15_09360).

## Reaction sequence 13 (genes listed for only part of it)
Step 1: L-Glutamate => N-Acetyl-L-glutamate. Acetyl-CoA + L-Glutamate <=> CoA + N-Acetyl-L-glutamate (R00259, EC 2.3.1.1). Catalysed by amino-acid N-acetyltransferase: Mal15_48880; glutamate N-acetyltransferase / amino-acid N-acetyltransferase: argJ (Mal15_33540).
Step 2: N-Acetyl-L-glutamate => N-Acetyl-L-glutamate 5-phosphate. ATP + N-Acetyl-L-glutamate <=> ADP + N-Acetyl-L-glutamate 5-phosphate (R02649, EC 2.7.2.8). Catalysed by acetylglutamate kinase: argB (Mal15_01230).
Step 3: N-Acetyl-L-glutamate 5-phosphate => N-Acetyl-L-glutamate 5-semialdehyde. N-Acetyl-L-glutamate 5-semialdehyde + Orthophosphate + NADP+ <=> N-Acetyl-L-glutamate 5-phosphate + NADPH + H+ (R03443, EC 1.2.1.38). Catalysed by N-acetyl-gamma-glutamyl-phosphate reductase: argC (Mal15_67810).
Step 4: N-Acetyl-L-glutamate 5-semialdehyde => N-Acetylornithine. Reaction R02283. No gene is listed for this step.
Step 5: N-Acetylornithine + Carbamoyl phosphate => N-Acetyl-L-citrulline. Reaction R07245. No gene is listed for this step.
Step 6: N-Acetyl-L-citrulline => L-Citrulline. N-Acetyl-L-citrulline + H2O <=> Acetate + L-Citrulline (R09107, EC 3.5.1.16). Catalysed by acetylornithine deacetylase: argE_1 (Mal15_05390), argE_2 (Mal15_45570).
Step 7: L-Citrulline + L-Aspartate => N-(L-Arginino)succinate. Reaction R01954 (argG), as in step 2 of reaction sequence 9.
Step 8: N-(L-Arginino)succinate => L-Arginine + Fumarate. Reaction R01086 (Mal15_67700), as in step 3 of reaction sequence 9.

## Reaction sequence 14 (genes listed for only part of it)
Step 1: L-Glutamate => N-Acetyl-L-glutamate. Reaction R00259 (Mal15_48880, argJ), as in step 1 of reaction sequence 13.
Step 2: N-Acetyl-L-glutamate => N-Acetyl-L-glutamate 5-phosphate. Reaction R02649 (argB), as in step 2 of reaction sequence 13.
Step 3: N-Acetyl-L-glutamate 5-phosphate => N-Acetyl-L-glutamate 5-semialdehyde. Reaction R03443 (argC), as in step 3 of reaction sequence 13.
Step 4: N-Acetyl-L-glutamate 5-semialdehyde => N-Acetylornithine. Reaction R02283. No gene is listed for this step.
Step 5: N-Acetylornithine => L-Ornithine. N-Acetylornithine + H2O <=> Acetate + L-Ornithine (R00669, EC 3.5.1.16). Catalysed by acetylornithine deacetylase: argE_1, argE_2. Alternatively: N-Acetylornithine + L-Glutamate <=> L-Ornithine + N-Acetyl-L-glutamate (R02282, EC 2.3.1.35). Catalysed by glutamate N-acetyltransferase / amino-acid N-acetyltransferase: argJ.

## Reaction sequence 15
Step 1: Chorismate <=> Prephenate (R01715, EC 5.4.99.5). Catalysed by chorismate mutase: aroH (Mal15_39680); chorismate mutase / prephenate dehydratase: pheA (Mal15_67170).
Step 2: Prephenate => Phenylpyruvate. Prephenate <=> Phenylpyruvate + H2O + CO2 (R01373, EC 4.2.1.51). Catalysed by chorismate mutase / prephenate dehydratase: pheA.
Step 3: Phenylpyruvate => L-Phenylalanine. L-Phenylalanine + 2-Oxoglutarate <=> Phenylpyruvate + L-Glutamate (R00694, EC 2.6.1.1, 2.6.1.9). Catalysed by aspartate aminotransferase: aspC_1 (Mal15_03970); histidinol-phosphate aminotransferase: hisC.

## Reaction sequence 16 (genes listed for only part of it)
Step 1: D-Ribulose 5-phosphate + Formaldehyde <=> D-arabino-Hex-3-ulose 6-phosphate (R05338, EC 4.1.2.43). Catalysed by 3-hexulose-6-phosphate synthase: hxlA (Mal15_00440).
Step 2: D-arabino-Hex-3-ulose 6-phosphate <=> D-Fructose 6-phosphate. Reaction R05339. No gene is listed for this step.
Step 3: D-Fructose 6-phosphate <=> D-Fructose 1,6-bisphosphate. ATP + D-Fructose 6-phosphate <=> ADP + D-Fructose 1,6-bisphosphate (R00756, EC 2.7.1.11). Catalysed by ATP-dependent phosphofructokinase / diphosphate-dependent phosphofructokinase: pfkA1_1 (Mal15_08350), pfkA1_2 (Mal15_49720).
Step 4: D-Fructose 1,6-bisphosphate <=> D-Glyceraldehyde 3-phosphate. D-Fructose 1,6-bisphosphate <=> Glycerone phosphate + D-Glyceraldehyde 3-phosphate (R01068, EC 4.1.2.13). Catalysed by fructose-bisphosphate aldolase, class II: fda (Mal15_09430); fructose-bisphosphate aldolase, class I: fbaB (Mal15_00630).

## Reaction sequence 17 (genes listed for only part of it)
Step 1: Pyruvate => (R)-2-Methylmalate. Reaction R07399. No gene is listed for this step.
Step 2: (R)-2-Methylmalate => 2-Methylmaleate. (R)-2-Methylmalate <=> 2-Methylmaleate + H2O (R03896, EC 4.2.1.35). Catalysed by 3-isopropylmalate/(R)-2-methylmalate dehydratase large subunit: leuC (Mal15_21230); 3-isopropylmalate/(R)-2-methylmalate dehydratase small subunit: leuD1 (Mal15_21240).
Step 3: 2-Methylmaleate => D-erythro-3-Methylmalate. 2-Methylmaleate + H2O <=> D-erythro-3-Methylmalate (R03898, EC 4.2.1.35). Catalysed by 3-isopropylmalate/(R)-2-methylmalate dehydratase large subunit: leuC; 3-isopropylmalate/(R)-2-methylmalate dehydratase small subunit: leuD1.
Step 4: D-erythro-3-Methylmalate => 2-Oxobutanoate. 2-Oxobutanoate + CO2 + NADH + H+ <=> D-erythro-3-Methylmalate + NAD+ (R00994, EC 1.1.1.85). Catalysed by 3-isopropylmalate dehydrogenase: dmlA (Mal15_34570), leuB (Mal15_36390).

## Reaction sequence 18 (genes listed for only part of it)
Step 1: 3-Phospho-D-glycerate <=> 3-Phosphonooxypyruvate. 3-Phospho-D-glycerate + NAD+ <=> 3-Phosphonooxypyruvate + NADH + H+ (R01513, EC 1.1.1.95). Catalysed by D-3-phosphoglycerate dehydrogenase / 2-oxoglutarate reductase: serA (Mal15_61920).
Step 2: 3-Phosphonooxypyruvate <=> O-Phospho-L-serine. O-Phospho-L-serine + 2-Oxoglutarate <=> 3-Phosphonooxypyruvate + L-Glutamate (R04173, EC 2.6.1.52). Catalysed by phosphoserine aminotransferase: serC (Mal15_61910).
Step 3: O-Phospho-L-serine => L-Serine. Reaction R00582. No gene is listed for this step.

## Further reactions
* L-Threonine => 2-Oxobutanoate. L-Threonine <=> 2-Oxobutanoate + Ammonia (R00996, EC 4.3.1.19). Catalysed by threonine dehydratase: tdcB (Mal15_59220).
* L-Methionine => S-Adenosyl-L-methionine. Orthophosphate + Diphosphate + S-Adenosyl-L-methionine <=> ATP + L-Methionine + H2O (R00177, EC 2.5.1.6). Catalysed by S-adenosylmethionine synthetase: metK (Mal15_01050).
* O-Phospho-L-homoserine => L-Threonine. O-Phospho-L-homoserine + H2O <=> L-Threonine + Orthophosphate (R01466, EC 4.2.3.1). Catalysed by threonine synthase: thrC (Mal15_63580).
* 3-(4-Hydroxyphenyl)pyruvate => L-Tyrosine. L-Tyrosine + 2-Oxoglutarate <=> 3-(4-Hydroxyphenyl)pyruvate + L-Glutamate (R00734, EC 2.6.1.1, 2.6.1.9). Catalysed by aspartate aminotransferase: aspC_1; histidinol-phosphate aminotransferase: hisC.
* L-Arogenate => L-Phenylalanine. L-Arogenate <=> L-Phenylalanine + H2O + CO2 (R00691, EC 4.2.1.51). Catalysed by chorismate mutase / prephenate dehydratase: pheA.
* D-Ribose 5-phosphate => 5-Phospho-alpha-D-ribose 1-diphosphate. ATP + D-Ribose 5-phosphate <=> AMP + 5-Phospho-alpha-D-ribose 1-diphosphate (R01049, EC 2.7.6.1). Catalysed by ribose-phosphate pyrophosphokinase: prs (Mal15_53490).
* Pyruvate => Oxaloacetate. ATP + Pyruvate + HCO3- <=> ADP + Orthophosphate + Oxaloacetate (R00344, EC 6.4.1.1). Catalysed by pyruvate carboxylase: cfiB (Mal15_59000); pyruvate carboxylase subunit B: cfiA (Mal15_68420).
* 3-Methyl-2-oxobutanoic acid => alpha-Isopropylmalate. alpha-Isopropylmalate + CoA <=> Acetyl-CoA + 3-Methyl-2-oxobutanoic acid + H2O (R01213, EC 2.3.3.13). Catalysed by 2-isopropylmalate synthase: leuA_1 (Mal15_36280), leuA_2 (Mal15_61810).
* alpha-Isopropylmalate => (2R,3S)-3-Isopropylmalate. (2R,3S)-3-Isopropylmalate <=> alpha-Isopropylmalate (R10170, EC 4.2.1.33). Catalysed by 3-isopropylmalate/(R)-2-methylmalate dehydratase large subunit: leuC; 3-isopropylmalate/(R)-2-methylmalate dehydratase small subunit: leuD1.
* (2R,3S)-3-Isopropylmalate => 4-Methyl-2-oxopentanoate. (2R,3S)-3-Isopropylmalate + NAD+ <=> 4-Methyl-2-oxopentanoate + CO2 + NADH + H+ (R10052, EC 1.1.1.85). Catalysed by 3-isopropylmalate dehydrogenase: dmlA, leuB.
* L-Aspartate <=> Oxaloacetate. L-Aspartate + 2-Oxoglutarate <=> Oxaloacetate + L-Glutamate (R00355, EC 2.6.1.1). Catalysed by aspartate aminotransferase: aspC_1.
* L-Aspartate => L-Asparagine. ATP + L-Aspartate + L-Glutamine + H2O <=> AMP + Diphosphate + L-Asparagine + L-Glutamate (R00578, EC 6.3.5.4). Catalysed by asparagine synthase (glutamine-hydrolysing): asnB_1 (Mal15_01590), asnB_2 (Mal15_41740), asnB_3 (Mal15_44990).
* L-Glutamate => L-Glutamine. ATP + L-Glutamate + Ammonia <=> ADP + Orthophosphate + L-Glutamine (R00253, EC 6.3.1.2). Catalysed by glutamine synthetase: glnII (Mal15_00910), glnA (Mal15_44450).
* L-Glutamine => L-Glutamate. 2 L-Glutamate + NADP+ <=> L-Glutamine + 2-Oxoglutarate + NADPH + H+ (R00114, EC 1.4.1.13). Catalysed by glutamate synthase (NADPH) large chain: gltB_2 (Mal15_32640); glutamate synthase (NADPH) small chain: gltB_1 (Mal15_32630), preT (Mal15_46990), gltD (Mal15_60480).
* L-Threonine <=> Glycine. L-Threonine <=> Glycine + Acetaldehyde (R00751, EC 4.1.2.48). Catalysed by threonine aldolase: ltaE (Mal15_35870).
* Glycine <=> L-Serine. 5,10-Methylenetetrahydrofolate + Glycine + H2O <=> Tetrahydrofolate + L-Serine (R00945, EC 2.1.2.1). Catalysed by glycine hydroxymethyltransferase: glyA (Mal15_56960).
* L-Serine => Pyruvate. L-Serine <=> Pyruvate + Ammonia (R00220, EC 4.3.1.17, 4.3.1.19). Catalysed by L-serine dehydratase: sdaA (Mal15_28320); threonine dehydratase: tdcB.
* (S)-1-Pyrroline-5-carboxylate => L-Proline. L-Proline + NAD+ <=> (S)-1-Pyrroline-5-carboxylate + NADH + H+ (R01248, EC 1.5.1.2). Catalysed by pyrroline-5-carboxylate reductase: proC.
* O-Phospho-L-serine => L-Cysteine. O-Phospho-L-serine + Hydrogen sulfide <=> L-Cysteine + Orthophosphate (R07274, EC 2.5.1.47). Catalysed by cysteine synthase: cysK1.
* L-Histidinol => L-Histidine. L-Histidinol + 2 NAD+ + H2O <=> L-Histidine + 2 NADH + 2 H+ (R01158, EC 1.1.1.23). Catalysed by histidinol dehydrogenase: hisD.
* L-Leucine <=> 4-Methyl-2-oxopentanoate. L-Leucine + 2-Oxoglutarate <=> 4-Methyl-2-oxopentanoate + L-Glutamate (R01090, EC 2.6.1.42). Catalysed by branched-chain amino acid aminotransferase: ilvE, dat.

This pathway is Biosynthesis of amino acids - Stieleria maiorica.
KEGG pathway smam01230
Class: Pathway map

This map presents a modular architecture of the biosynthesis pathways of twenty amino acids, which may be viewed as consisting of the core part and its extensions. The core part is the KEGG module for conversion of three-carbon compounds from glyceraldehyde-3P to pyruvate, together with the pathways around serine and glycine. This KEGG module is the most conserved one in the KEGG MODULE database and is found in almost all the completely sequenced genomes. The extensions are the pathways containing the reaction modules RM001, RM033, RM032, and RM002 for biosynthesis of branched-chain amino acids (left) and basic amino acids (bottom), and the pathways for biosynthesis of histidine and aromatic amino acids (top right). It is interesting to note that the so-called essential amino acids that cannot be synthesized in human and other organisms generally appear in these extensions. Furthermore, the bottom extension of basic amino acids appears to be most divergent containing multiple pathways for lysine biosynthesis and multiple gene sets for arginine biosynthesis.

## Modules complete in this genome
* Lysine biosynthesis, DAP aminotransferase pathway, aspartate => lysine (M00527)
* Valine/isoleucine biosynthesis, pyruvate => valine / 2-oxobutanoate => isoleucine (M00019)
* Cysteine biosynthesis, serine => cysteine (M00021)
* Tryptophan biosynthesis, chorismate => tryptophan (M00023)
* Histidine biosynthesis, PRPP => histidine (M00026)
* Citrate cycle, first carbon oxidation, oxaloacetate => 2-oxoglutarate (M00010)
* Glycolysis, core module involving three-carbon compounds (M00002)
* PRPP biosynthesis, ribose-5P => PRPP (M00005)
* Pentose phosphate pathway, non-oxidative phase, fructose-6P => ribose-5P (M00007)
* Proline biosynthesis, glutamate => proline (M00015)
* Isoleucine biosynthesis, threonine => 2-oxobutanoate => isoleucine (M00570)
* Leucine biosynthesis, 2-oxoisovalerate => 2-oxoisocaproate (M00432)
* Arginine biosynthesis, ornithine => arginine (M00844)
